One subsystem of 2702.465 (emmamglass/bacterialvaginosis_interactions), a genome-scale metabolic model of Gardnerella vaginalis: 5 reactions and 2 genes.
The model file names no subsystems; reactions are grouped by the subsystem or pathway that their identifiers have in BiGG, VMH, KEGG or MetaCyc, so a group may be only a fragment of its pathway.
The model names genes by KEGG entries, such as gva:HMPREF0424_0464. These are probably homologs, not this organism's own genes.

1. 7,8-dihydrofolate synthetase, EC 6.3.2.12, 6.3.2.17
   L-Glutamate + Dihydropteroate + ATP => Dihydrofolate + ADP + Phosphate + H+  (cytosol)
   Genes: gva:HMPREF0424_0464

2. Gtp 8,9-Hydrolase, EC 3.5.4.16
   H2O + GTP => Formamidopyrimidine nucleoside triphosphate + H+  (cytosol)
   Genes: fmo:C4N19_01830

3. Formamidopyrimidine Nucleoside Triphosphate Amidohydrolase, EC 3.5.4.16
   H2O + Formamidopyrimidine nucleoside triphosphate <=> Formate + 2,5-Diaminopyrimidine nucleoside triphosphate + H+  (cytosol)
   Genes: fmo:C4N19_01830

4. 2,5-Diaminopyrimidine Nucleoside Triphosphate Mutase, EC 3.5.4.16
   2,5-Diaminopyrimidine nucleoside triphosphate <=> 2,5-Diamino-6-(5'-triphosphoryl-3',4'-trihydroxy-2'-oxopentyl)- amino-4-oxopyrimidine  (cytosol)
   Genes: fmo:C4N19_01830

5. 2-Amino-4-Hydroxy-6-(Erythro-1,2,3-Trihydroxypropyl) Dihydropteridine Triphosphate Hydrolase, EC 3.5.4.16
   2,5-Diamino-6-(5'-triphosphoryl-3',4'-trihydroxy-2'-oxopentyl)- amino-4-oxopyrimidine => 7,8-Dihydroneopterin 3'-triphosphate + H2O  (cytosol)
   Genes: fmo:C4N19_01830

Genes: gva:HMPREF0424_0464, fmo:C4N19_01830

Subsystem: Folate biosynthesis